combined_model (LewisLabUCSD/celegans_reconciliation): Galactose metabolism
Organism: an organism or community that the file does not name
11 reactions and 9 genes.

- UDPglucose ⇌ UDPgalactose in the cytosol. UDP-glucose 4-epimerase, encoded by gale-1.
- UDPglucose + alpha-D-Galactose 1-phosphate ⇌ D-Glucose 1-phosphate + UDPgalactose in the cytosol. UDP-glucose:alpha-D-galactose-1-phosphate uridylyltransferase, encoded by ZK1058.3.
- H2O + Lactose → D-Glucose + D-Galactose in the cytosol. Lactose galactohydrolase, encoded by T19B10.3.
- ATP + D-Galactose → ADP + H+ + alpha-D-Galactose 1-phosphate in the cytosol. ATP:D-galactose 1-phosphotransferase, encoded by tag-96.
- H+ + NADH + D-Galactose ⇌ NAD+ + Galactitol in the cytosol. galactitol:NAD+ 1-oxidoreductase, encoded by Y39G8B.1.
- H+ + NADPH + D-Galactose ⇌ NADP+ + Galactitol in the cytosol. galactitol:NADP+ 1-oxidoreductase, encoded by Y39G8B.1.
- Galactitol [cytosol] → Galactitol [extracellular space]. galactitol drain, encoded by ND.
- H2O + Stachyose ⇌ D-Galactose + Raffinose in the cytosol. Stachyose galactohydrolase, encoded by gana-1.
- H2O + Raffinose → D-Galactose + Sucrose in the cytosol. Raffinose galactohydrolase, encoded by gana-1.
- H2O + Sucrose → D-Glucose + D-Fructose in the cytosol. sucrose glucohydrolase, encoded by aagr-1 or aagr-2.
- H2O + Melibiose → D-Glucose + D-Galactose in the cytosol. melibiose galactohydrolase, encoded by gana-1.

Genes: tag-96, ZK1058.3, gale-1, Y39G8B.1, aagr-1, aagr-2, T19B10.3, gana-1, ND